Folate Metabolism in an organism or community that the file does not name
Subsystem of tmpcompute (MatheusAmorim7/PhysiCellHepatocito), a genome-scale metabolic model of an organism or community that the file does not name. It holds 5 reactions.
The model file names no subsystems; reactions are grouped by the subsystem or pathway that their identifiers have in BiGG, VMH, KEGG or MetaCyc, so a group may be only a fragment of its pathway.

1. r0792
   5-Methyl-THF(c) + NAD+(c) <-> 5,10-Methylene-THF(c) + NADH(c)  (cyto)

2. r0224
   THF(c) + NAD+(c) <-> Dihydrofolate(c) + NADH(c)  (cyto)

3. Dihydrofolate:NAD+ oxidoreductase Folate biosynthesis EC:1.5.1.3 (r0512)
   Dihydrofolate(c) + NAD+(c) <-> Folate(c) + NADH(c)  (cyto)

4. Folylpolyglutamyl synthetase EC:6.3.2.17 (r1382)
   6 Glutamate(c) + THF(c) + 6 ATP(c) + 6 H2O(c) <-> 6 Pi(c) + 6 ADP(c) + THF-hexaglutamate(c)  (cyto)

5. Gamma-glutamyl hydrolase EC:3.4.19.9 (r1383)
   THF-hexaglutamate(c) <-> 6 Glutamate(c) + THF(c)  (cyto)